Porphyrin and chlorophyll metabolism in Ligilactobacillus aviarius
Subsystem of Lactobacillus aviarius strain UMNLAv9 (Tjmoutinho/Lactobacillus), a genome-scale metabolic model of Ligilactobacillus aviarius. It holds 26 reactions and 2 genes.
The model file names no subsystems; reactions are grouped by the subsystem or pathway that their identifiers have in BiGG, VMH, KEGG or MetaCyc, so a group may be only a fragment of its pathway.

1. sirohydrochlorin cobalt-lyase, EC 4.99.1.3
   2 H+ + Cobalt-precorrin 2 => Co2+ + Sirohydrochlorin  (cytosol)

2. S-Adenosyl-L-methionine:uroporphyrin-III C-methyltransferase, EC 4.99.1.4
   Sirohydrochlorin + Fe2+ => 2 H+ + Siroheme  (cytosol)

3. protoheme ferro-lyase (protoporphyrin-forming), EC 4.99.1.1
   Heme + 2 H+ => Protoporphyrin + Fe2+  (cytosol)

4. Protoporphyrinogen-IX:oxygen oxidoreductase, EC 1.3.3.4
   6 H2O + 2 Protoporphyrin => 3 O2 + 2 ProtoporphyrinogenIX  (cytosol)

5. Coproporphyrinogen:oxygen oxidoreductase(decarboxylating), EC 1.3.3.3
   2 H2O + 2 CO2 + ProtoporphyrinogenIX => O2 + 2 H+ + CoproporphyrinogenIII  (cytosol)

6. Uroporphyrinogen-III carboxy-lyase, EC 4.1.1.37
   4 CO2 + CoproporphyrinogenIII => 4 H+ + UroporphyrinogenIII  (cytosol)

7. S-Adenosyl-L-methionine:uroporphyrin-III C-methyltransferase, EC 2.1.1.107
   2 S-Adenosyl-L-methionine + UroporphyrinogenIII => 2 S-Adenosyl-homocysteine + H+ + Precorrin 2  (cytosol)

8. cobalt-precorrin-4 methyltransferase, EC 2.1.1.133
   S-Adenosyl-homocysteine + H+ + Cobalt-precorrin 5 => S-Adenosyl-L-methionine + Cobalt-precorrin 4  (cytosol)

9. precorrin-3B C17-methyltransferase, EC 2.1.1.131
   S-Adenosyl-homocysteine + Cobalt-precorrin 4 => S-Adenosyl-L-methionine + Cobalt-precorrin 3  (cytosol)

10. S-Adenosyl-L-methionine:uroporphyrin-III C-methyltransferase, EC 1.3.1.76
   NAD + Precorrin 2 => NADH + 2 H+ + Sirohydrochlorin  (cytosol)

11. precorrin-8X methylmutase, EC 5.4.1.2, 5.4.99.60
   Cobyrinate => 2 H+ + Cobalt-precorrin 8  (cytosol)

12. precorrin-6A reductase, EC 1.3.1.54
   NADP + Cobalt-precorrin 6B => NADPH + H+ + Cobalt-precorrin 6  (cytosol)

13. Fe(II):oxygen oxidoreductase, EC 1.16.3.1
   2 H2O + 4 fe3 => O2 + 4 H+ + 4 Fe2+  (cytosol)

14. ATP:cobinamide Cobeta-adenosyltransferase, EC 2.5.1.17
   ATP + H+ + Cobinamide => Triphosphate + Adenosyl cobinamide  (cytosol)

15. ATP:cob(I)yrinic acid-a,c-diamide Cobeta-adenosyltransferase, EC 2.5.1.17
   Triphosphate + Adenosyl cobyrinate diamide => ATP + H+ + Cob(I)yrinate diamide  (cytosol)

16. rxn04413, EC 2.7.1.156
   GTP + Adenosyl cobinamide => GDP + H+ + Adenosyl cobinamide phosphate  (cytosol)

17. Adenosyl cobinamide phosphate guanyltransferase, EC 2.7.7.62
   GTP + Adenosyl cobinamide phosphate => PPi + H+ + Adenosylcobinamide-GDP  (cytosol)

18. Adenosylcobalamin 5'-phosphate synthase, EC 2.7.8.26
   alpha-Ribazole + Adenosylcobinamide-GDP => H+ + GMP + Calomide  (cytosol)

19. adenosylcobyric acid:(R)-1-aminopropan-2-yl phosphate ligase, EC 6.3.1.10
   ADP + Phosphate + H+ + Adenosyl cobinamide phosphate => ATP + (R)-1-Aminopropan-2-yl phosphate + Adenosylcobyric acid  (cytosol)

20. L-threonine-O-3-phosphate carboxy-lyase, EC 4.1.1.81
   CO2 + (R)-1-Aminopropan-2-yl phosphate => H+ + L-Threonine phosphate  (cytosol)

21. ATP:L-threonine O-phosphotransferase, EC 2.7.1.-, 2.7.1.177
   ADP + H+ + L-Threonine phosphate => ATP + L-Threonine  (cytosol)

22. adenosylcobyric acid synthase (glutamine-hydrolysing), EC 6.3.5.10
   4 ADP + 4 Phosphate + 4 L-Glutamate + 4 H+ + Adenosylcobyric acid => 4 H2O + 4 ATP + 4 L-Glutamine + Adenosyl cobyrinate diamide  (cytosol)

23. cobyrinate:L-glutamine amido-ligase (ADP-forming), EC 6.3.5.11
   2 H2O + 2 ATP + 2 L-Glutamine + Cobyrinate <=> 2 ADP + 2 Phosphate + 2 L-Glutamate + 2 H+ + Cob(II)yrinate diamide  (cytosol)
   Genes: 1606__SBML_DOT3SBML_DOT__peg_._1195

24. L-Glutamate:tRNA(Glu) ligase (AMP-forming), EC 6.1.1.17, 6.1.1.24
   ATP + L-Glutamate + tRNA-Glu => PPi + AMP + H+ + L-Glutamyl-tRNA-Glu  (cytosol)
   Genes: 1606__SBML_DOT3SBML_DOT__peg_._1151

25. Nicotinate-nucleotide:dimethylbenzimidazole phospho-D-ribosyltransferase, EC 2.4.2.21
   Nicotinate ribonucleotide + Dimethylbenzimidazole => H+ + Niacin + alpha-Ribazole 5'-phosphate  (cytosol)

26. alpha-ribazole 5-phosphate phosphatase, EC 3.1.3.73
   H2O + alpha-Ribazole 5'-phosphate => Phosphate + alpha-Ribazole  (cytosol)